Ubiquinone synthesis in Homo sapiens
Subsystem of ecModel_batch (SysBioChalmers/EnzymeConstrained_humanModels), a genome-scale metabolic model of Homo sapiens. It holds 9 reactions and 3 genes.

1. 3- (4-Hydroxyphenyl-)Lactate Formation, EC 1.1.1.222, 1.1.1.237
   4-hydroxyphenylpyruvate + H+ + NADH => NAD+ + 4-hydroxyphenyllactate  (mitochondria)

2. 4-Hydroxycinnamate Formation, EC 4.2.1.-
   4-hydroxyphenyllactate => H2O + 4-coumarate  (mitochondria)

3. P-Coumaroyl Coenzyme A Formation, EC 6.2.1.12
   ATP + CoA + 4-coumarate => AMP + PPi + 4-coumaroyl-CoA  (mitochondria)

4. 4-Hydroxybenzoyl Coenzyme A Formation
   CoA + H2O + NAD+ + 4-coumaroyl-CoA => acetyl-CoA + H+ + NADH + 4-hydroxybenzoyl-CoA  (mitochondria)

5. 4-Hydroxybenzoate Formation, EC 3.1.2.23
   H2O + 4-hydroxybenzoyl-CoA => 4-hydroxybenzoate + CoA + H+  (mitochondria)

6. Ubiquinone Biosynthesis Monooxgenase Coq6 (No1)
   2-methoxy-6-(all-trans-decaprenyl)phenol [mitochondria] + O2 [mitochondria] + 1.7147e-05 prot_Q9Y2Z9 [extracellular] => H2O [mitochondria] + 2-Decaprenyl-6-Methoxy-1,4-Benzoquinone [mitochondria]
   Genes: COQ6

7. Ubiquinone Biosynthesis Methyltransferase Coq5
   SAM + 2-Decaprenyl-6-Methoxy-1,4-Benzoquinone => H+ + SAH + 2-Decaprenyl-6-Methoxy-3-Methyl-1,4-Benzoquinone  (mitochondria)

8. Ubiquinone Biosynthesis Coq7 (No1)
   H+ [mitochondria] + NADPH [mitochondria] + O2 [mitochondria] + 2-Decaprenyl-6-Methoxy-3-Methyl-1,4-Benzoquinone [mitochondria] + 1.177e-05 prot_Q99807 [extracellular] => H2O [mitochondria] + NADP+ [mitochondria] + 2-Decaprenyl-5-Hydroxy-6-Methoxy-3-Methyl-1,4-Benzoquinone [mitochondria]
   Genes: COQ7

9. Methyltransferase Coq3 (No1)
   SAM [mitochondria] + 2-Decaprenyl-5-Hydroxy-6-Methoxy-3-Methyl-1,4-Benzoquinone [mitochondria] + 3.1566e-06 prot_Q9NZJ6 [extracellular] => H+ [mitochondria] + SAH [mitochondria] + ubiquinone [mitochondria]
   Genes: COQ3